Cardiolipin Biosynthesis CL(i-13:0/14:0/i-19:0/i-22:0) (PW316407)

Organism: Mus musculus
Category: Metabolic
Propagated by homology from PW233355

Description
Cardiolipin (CL) is an important component of the inner mitochondrial membrane where it constitutes about 20% of the total lipid composition. It is essential for the optimal function of numerous enzymes that are involved in mitochondrial energy metabolism (Wikipedia). Cardiolipin biosynthesis occurs mainly in the mitochondria, but there also exists an alternative synthesis route for CDP-diacylglycerol that takes place in the endoplasmic reticulum. This second route may supplement this pathway. All membrane-localized enzymes are coloured dark green in the image. First, dihydroxyacetone phosphate (or glycerone phosphate) from glycolysis is used by the cytosolic enzyme glycerol-3-phosphate dehydrogenase [NAD(+)] to synthesize sn-glycerol 3-phosphate. Second, the mitochondrial outer membrane enzyme glycerol-3-phosphate acyltransferase esterifies an acyl-group to the sn-1 position of sn-glycerol 3-phosphate to form 1-acyl-sn-glycerol 3-phosphate (lysophosphatidic acid or LPA). Third, the enzyme 1-acyl-sn-glycerol-3-phosphate acyltransferase converts LPA into phosphatidic acid (PA or 1,2-diacyl-sn-glycerol 3-phosphate) by esterifying an acyl-group to the sn-2 position of the glycerol backbone. PA is then transferred to the inner mitochondrial membrane to continue cardiolipin synthesis. Fourth, magnesium-dependent phosphatidate cytidylyltransferase catalyzes the conversion of PA into CDP-diacylglycerol. Fifth, CDP-diacylglycerol--glycerol-3-phosphate 3-phosphatidyltransferase synthesizes phosphatidylglycerophosphate (PGP). Sixth, phosphatidylglycerophosphatase and protein-tyrosine phosphatase dephosphorylates PGP to form phosphatidylglycerol (PG). Last, cardiolipin synthase catalyzes the synthesis of cardiolipin by transferring a phosphatidyl group from a second CDP-diacylglycerol to PG. It requires a divalent metal cation cofactor.

Proteins
Glycerol-3-phosphate dehydrogenase [NAD(+)], cytoplasmic (Gpd1, P13707); Glycerol-3-phosphate dehydrogenase [NAD(+)], cytoplasmic (Gpd1, Q5DTS5); 1-Acyl-sn-glycerol-3-phosphate acyltransferase epsilon (Agpat5, Q9D1E8); 1-acyl-sn-glycerol-3-phosphate acyltransferase epsilon (Agpat5, Q8CGN6); Phosphatidate cytidylyltransferase 2 (Cds2, Q99L43); Phosphatidate cytidylyltransferase 2 (Cds2, Q6NSU1); CDP-diacylglycerol--glycerol-3-phosphate 3-phosphatidyltransferase, mitochondrial (Pgs1, Q8BHF7); CDP-diacylglycerol--glycerol-3-phosphate 3-phosphatidyltransferase, mitochondrial (Pgs1, Q8R4R7); Phosphatidylglycerophosphatase and protein-tyrosine phosphatase 1 (Ptpmt1, Q66GT5); Phosphatidylglycerophosphatase and protein-tyrosine phosphatase 1 (Ptpmt1, Q9D622); Glycerol-3-phosphate acyltransferase; Cardiolipin synthase

Genes in the diagram
Gpam, Crls1

Metabolites
CDP-DG(i-19:0/i-22:0); Coenzyme A; Cytidine monophosphate; Cytidine triphosphate; Dihydroxyacetone phosphate; Glycerol 3-phosphate; Hydrogen Ion; Isotridecanoyl-CoA; LysoPA(i-13:0/0:0); NAD; NADH; PG(16:0/16:0); Phosphate; Pyrophosphate; Tetradecanoyl-CoA ; Water

Reactions among these elements
1. Dihydroxyacetone phosphate + NADH => Glycerol 3-phosphate + NAD; catalyst: Glycerol-3-phosphate dehydrogenase [NAD(+)], cytoplasmic (Gpd1)
2. Isotridecanoyl-CoA + Glycerol 3-phosphate => Coenzyme A + LysoPA(i-13:0/0:0); catalyst: Glycerol-3-phosphate acyltransferase